EMBL GEMs Prevotella multisaccharivorax DSM 17128: Tyrosine metabolism
Organism: Prevotella multisaccharivorax DSM 17128
3 reactions and 1 gene.
The model file names no subsystems; reactions are grouped by the subsystem or pathway that their identifiers have in BiGG, VMH, KEGG or MetaCyc, so a group may be only a fragment of its pathway.

- H2O + NAD+ + 2-Hydroxy-5-carboxymethylmuconate-Semialdehyde -> 2 H+ + NADH + 5-Carboxymethyl-2-hydroxymuconate in the cytosol. 4 carboxy 2 hydroxymuconate 6 semialdehyde dehydrogenase (EC 1.2.1.60), no gene assigned.
- 5-Carboxymethyl-2-hydroxymuconate -> 5-Carboxy-2-oxohept-3-enedioate in the cytosol. 5 carboxymethyl 2 hydroxymuconate delta isomerase (EC 5.3.3.10), no gene assigned.
- 2-Hydroxyhepta-2-4-dienedioate <-> 2-Oxohept-3-ene-1,7-dioate in the cytosol. 2-hydroxyhepta-2,4-diene-1,7-dioate isomerase, encoded by WP_007575267.1.